One subsystem of AGORA2 Enterococcus faecalis B594, a genome-scale metabolic model of Enterococcus faecalis B594, version 2.01: 155 reactions and 21 genes (part 1 of 2).

- 14-methyl-hexa-decanoyl-ACP + CoA <=> acyl carrier protein + fa12coa,Anteiso-C17:0 CoA Anteisoheptadecanoyl-CoA in the cytosol. 14-methyl-hexa-decanoyl-ACP[acyl-carrier-protein] transferase (EC 2.3.1.180), encoded by SAW_RS17430. MetaNetX MNXR53361.
- 2-methylbutanoyl-CoA(4-) + acyl carrier protein <=> 2-methylbutanoyl-ACP,2-methylbutyryl-ACP + CoA in the cytosol. 2-methylbutanoyl-CoA[acyl-carrier-protein] transferase (EC 2.3.1.180), encoded by SAW_RS17430. MetaNetX MNXR53357.
- 12-methyl-tetra-decanoyl-ACP + CoA <=> acyl carrier protein + fa4coa,Anteiso-C15:0 CoA Anteisopentadecanoyl-CoA in the cytosol. 12-methyl-tetra-decanoyl-ACP[acyl-carrier-protein] transferase (EC 2.3.1.180), encoded by SAW_RS17430. MetaNetX MNXR53360.
- acyl carrier protein + isobutyryl-CoA(4-) <=> 2-methylpropionyl-ACP,isobutyryl-ACP + CoA in the cytosol. 2-methylpropionyl-CoA[acyl-carrier-protein] transferase (EC 2.3.1.180), encoded by SAW_RS17430. MetaNetX MNXR53359.
- 14-methyl-pentadecanoyl-ACP + CoA <=> acyl carrier protein + fa6coa,Iso-C16:0 CoA Isohexadecanoyl-CoA in the cytosol. 14-methyl-pentadecanoyl-ACP[acyl-carrier-protein] transferase (EC 2.3.1.180), encoded by SAW_RS17430. MetaNetX MNXR53365.
- 15-methyl-hexa-decanoyl-ACP + CoA <=> acyl carrier protein + fa11coa, Iso-C17:0 CoA Isoheptadecanoyl-CoA in the cytosol. 15-methyl-hexa-decanoyl-ACP[acyl-carrier-protein] transferase (EC 2.3.1.180), encoded by SAW_RS17430. MetaNetX MNXR53363.
- 13-methyl-tetra-decanoyl-ACP + CoA <=> acyl carrier protein + fa3coa,Iso-C15:0 CoA Isopentadecanoyl-CoA in the cytosol. 13-methyl-tetra-decanoyl-ACP[acyl-carrier-protein] transferase (EC 2.3.1.180), encoded by SAW_RS17430. MetaNetX MNXR53362.
- 12-methyl-tridecanoyl-ACP + CoA <=> acyl carrier protein + fa1coa,Iso-C14:0 CoA Isotetradecanoyl-CoA in the cytosol. 12-methyl-tridecanoyl-ACP[acyl-carrier-protein] transferase (EC 2.3.1.180), encoded by SAW_RS17430. MetaNetX MNXR53364.
- acyl carrier protein + Isovaleryl-CoA <=> 3-methylbutanoyl-ACP,isovaleryl-ACP + CoA in the cytosol. 3-methylbutanoyl-CoA[acyl-carrier-protein] transferase (EC 2.3.1.180), encoded by SAW_RS17430. MetaNetX MNXR53358.
- CoA + Palmitoyl-ACP (n-C16:0ACP) <=> acyl carrier protein + Palmitoyl-CoA (n-C16:0CoA) in the cytosol. hexadecanoyl-ACP[acyl-carrier-protein] transferase (EC 2.3.1.180), encoded by SAW_RS17430. MetaNetX MNXR78083.
- CoA + Octadecanoyl-ACP (n-C18:0ACP) <=> acyl carrier protein + Stearoyl-CoA (n-C18:0CoA) in the cytosol. stearyl-ACP[acyl-carrier-protein] transferase (EC 2.3.1.180), encoded by SAW_RS17430. MetaNetX MNXR53368.
- CoA + Myristoyl-ACP (n-C14:0ACP) <=> acyl carrier protein + Tetradecanoyl-CoA (n-C14:0CoA) in the cytosol. tetradecanoyl-ACP[acyl-carrier-protein] transferase (EC 2.3.1.180), encoded by SAW_RS17430. MetaNetX MNXR53366.
- 1-tetradecanoyl-sn-glycerol 3-phosphate + Tetradecanoyl-CoA (n-C14:0CoA) => CoA + 1,2-ditetradecanoyl-sn-glycerol 3-phosphate in the cytosol. myristoyl-1-acylglycerol-3-phosphate O-acyltransferase (EC 2.3.1.51), encoded by SAW_RS16530. MetaNetX MNXR94333.
- CTP + H+ + 1,2-ditetradecanoyl-sn-glycerol 3-phosphate => CDP-1,2-ditetradecanoylglycerol + Diphosphate in the cytosol. CDP-diacylglycerol synthetase (n-C14:0) (EC 2.7.7.41), encoded by SAW_RS15780. MetaNetX MNXR82152.
- CDP-1,2-ditetradecanoylglycerol + Glycerol 3-phosphate => CMP + H+ + Phosphatidylglycerophosphate (ditetradecanoyl, n-C14:0) in the cytosol. Phosphatidylglycerol synthase (n-C14:0) (EC 2.7.8.5), encoded by SAW_RS18405. MetaNetX MNXR69693.
- 1-octadecanoyl-sn-glycerol 3-phosphate + Stearoyl-CoA (n-C18:0CoA) => CoA + 1,2-dioctadecanoyl-sn-glycerol 3-phosphate in the cytosol. stearoyl-1-acylglycerol-3-phosphate O-acyltransferase (EC 2.3.1.51), encoded by SAW_RS16530. MetaNetX MNXR94334.
- CTP + H+ + 1,2-dioctadecanoyl-sn-glycerol 3-phosphate => CDP-1,2-dioctadecanoylglycerol + Diphosphate in the cytosol. CDP-diacylglycerol synthetase (n-C18:0) (EC 2.7.7.41), encoded by SAW_RS15780. MetaNetX MNXR82154.
- CDP-1,2-dioctadecanoylglycerol + Glycerol 3-phosphate => CMP + H+ + Phosphatidylglycerophosphate (dioctadecanoyl, n-C18:0) in the cytosol. Phosphatidylglycerol synthase (n-C18:0) (EC 2.7.8.5), encoded by SAW_RS18405. MetaNetX MNXR69698.
- H2O + Phosphatidylglycerophosphate (dioctadecanoyl, n-C18:0) => Phosphatidylglycerol (dioctadecanoyl, n-C18:0) + phosphate in the cytosol. phosphatidylglycerol phosphate phosphatase (n-C18:0) (EC 3.1.3.27), no gene assigned. MetaNetX MNXR69686.
- 2 Phosphatidylglycerol (dioctadecanoyl, n-C18:0) <=> cardiolipin (tetraoctadecanoyl, n-C18:0) + Glycerol in the cytosol. stearoyl-cardiolipin synthase (EC 2.7.8.-), encoded by SAW_RS11815 or SAW_RS07055. MetaNetX MNXR80555.
- 2 Phosphatidylglycerol (ditetradecanoyl, n-C14:0) <=> cardiolipin (tetratetradecanoyl, n-C14:0) + Glycerol in the cytosol. myristoyl-cardiolipin synthase (EC 2.7.8.-), encoded by SAW_RS11815 or SAW_RS07055. MetaNetX MNXR94338.
- 2 Phosphatidylglycerol (dihexadecanoyl, n-C16:0) <=> cardiolipin (tetrahexadecanoyl, n-C16:0) + Glycerol in the cytosol. palmitoyl-cardiolipin synthase (EC 2.7.8.-), encoded by SAW_RS11815 or SAW_RS07055. MetaNetX MNXR80553.
- 2 Phosphatidylglycerol (12-methyl-tetradecanoyl, anteiso-C15) <=> cardiolipin (12-methyl-tetradecanoyl, anteiso-C15) + Glycerol in the cytosol. anteisopentadecanoyl-cardiolipin synthase (EC 2.7.8.-), encoded by SAW_RS11815 or SAW_RS07055. MetaNetX MNXR80560.
- 2 Phosphatidylglycerol (14-methyl-hexadecanoyl, anteiso-C17) <=> cardiolipin (14-methyl-hexadecanoyl, anteiso-C17) + Glycerol in the cytosol. anteisoheptadecanoyl-cardiolipin synthase (EC 2.7.8.-), encoded by SAW_RS11815 or SAW_RS07055. MetaNetX MNXR80557.
- 2 Phosphatidylglycerol (12-methyltridecanoyl, iso-C14) <=> cardiolipin (12-methyl-tridecanoyl, iso-C14) + Glycerol in the cytosol. isotetradecanoyl-cardiolipin synthase (EC 2.7.8.-), encoded by SAW_RS11815 or SAW_RS07055. MetaNetX MNXR80558.
- 2 Phosphatidylglycerol (13-methyltetradecanoyl, iso-C15) <=> cardiolipin (13-methyl-tetradecanoyl, iso-C15) + Glycerol in the cytosol. isopentadecanoyl-cardiolipin synthase (EC 2.7.8.-), encoded by SAW_RS07055 or SAW_RS11815. MetaNetX MNXR80559.
- 2 Phosphatidylglycerol (14-methylpentadecanoyl, iso-C16) <=> cardiolipin (14-methyl-pentadecanoyl, iso-C16) + Glycerol in the cytosol. isohexadecanoyl-cardiolipin synthase (EC 2.7.8.-), encoded by SAW_RS11815 or SAW_RS07055. MetaNetX MNXR80561.
- 2 Phosphatidylglycerol (15-methyl-hexadecanoyl, iso-C17) <=> cardiolipin (15-methyl-hexadecanoyl, iso-C17) + Glycerol in the cytosol. isoheptadecanoyl-cardiolipin synthase (EC 2.7.8.-), encoded by SAW_RS11815 or SAW_RS07055. MetaNetX MNXR80556.
- Glycerol + NAD+ => glycerone + H+ + NADH in the cytosol. Glycerol dehydrogenase (EC 1.1.1.6), encoded by SAW_RS08290 or SAW_RS18380 or SAW_RS10620. MetaNetX MNXR69172.
- ATP + Glycerol => ADP + Glycerol 3-phosphate + H+ in the cytosol. Glycerol Kinase (EC 2.7.1.30), encoded by SAW_RS13325. Rhea 21647; KEGG R00847; MetaNetX MNXR100348.
- Dodecanoyl-ACP (n-C12:0ACP) + Glycerol 3-phosphate => 1-acyl-sn-glycerol 3-phosphate(2-) + acyl carrier protein in the cytosol. glycerol-3-phosphate acyltransferase (C12:0) (EC 2.3.1.15), encoded by SAW_RS11970 and SAW_RS18245. MetaNetX MNXR55513.
- 1-acyl-sn-glycerol 3-phosphate(2-) + Dodecanoyl-ACP (n-C12:0ACP) => acyl carrier protein + 1,2-didodecanoyl-sn-glycerol 3-phosphate in the cytosol. 1-tetradecanoyl-sn-glycerol 3-phosphate O-acyltransferase (n-C12:0) (EC 2.3.1.51), encoded by SAW_RS16530. MetaNetX MNXR68311.
- CTP + H+ + 1,2-didodecanoyl-sn-glycerol 3-phosphate => CDP-1,2-didodecanoylglycerol + Diphosphate in the cytosol. CDP-diacylglycerol synthetase (n-C12:0) (EC 2.7.7.41), encoded by SAW_RS15780. MetaNetX MNXR68647.
- CDP-1,2-didodecanoylglycerol + Glycerol 3-phosphate => CMP + H+ + Phosphatidylglycerophosphate (didodecanoyl, n-C12:0) in the cytosol. Phosphatidylglycerol synthase (n-C12:0) (EC 2.7.8.5), encoded by SAW_RS18405. MetaNetX MNXR69692.
- 1-acyl-sn-glycerol 3-phosphate(2-) + H2O => laurate + Glycerol 3-phosphate + H+ in the cytosol. Lysophospholipase L1 (2-acylglycerophosphotidate, n-C12:0) (EC 3.1.1.5), encoded by SAW_RS04605. MetaNetX MNXR3269.
- Glycerol 3-phosphate + Myristoyl-ACP (n-C14:0ACP) => 1-tetradecanoyl-sn-glycerol 3-phosphate + acyl carrier protein in the cytosol. glycerol-3-phosphate acyltransferase (C14:0) (EC 2.3.1.15), encoded by SAW_RS18245 and SAW_RS11970. MetaNetX MNXR69065.
- 1-tetradecanoyl-sn-glycerol 3-phosphate + Myristoyl-ACP (n-C14:0ACP) => acyl carrier protein + 1,2-ditetradecanoyl-sn-glycerol 3-phosphate in the cytosol. 1-tetradecanoyl-sn-glycerol 3-phosphate O-acyltransferase (n-C14:0) (EC 2.3.1.51), encoded by SAW_RS16530. MetaNetX MNXR81582.
- 1-tetradecanoyl-sn-glycerol 3-phosphate + H2O => Glycerol 3-phosphate + H+ + tetradecanoate (n-C14:0) in the cytosol. Lysophospholipase L1 (2-acylglycerophosphotidate, n-C14:0) (EC 3.1.1.5), encoded by SAW_RS04605. MetaNetX MNXR3270.
- Glycerol 3-phosphate + cis-tetradec-7-enoyl-[acyl-carrier protein] (n-C14:1) => 1-tetradec-7-enoyl-sn-glycerol 3-phosphate + acyl carrier protein in the cytosol. glycerol-3-phosphate acyltransferase (C14:1) (EC 2.3.1.15), encoded by SAW_RS18245 and SAW_RS11970. MetaNetX MNXR69066.
- 1-tetradec-7-enoyl-sn-glycerol 3-phosphate + cis-tetradec-7-enoyl-[acyl-carrier protein] (n-C14:1) => acyl carrier protein + 1,2-ditetradec-7-enoyl-sn-glycerol 3-phosphate in the cytosol. 1-tetradec-7-enoyl-sn-glycerol 3-phosphate O-acyltransferase (n-C14:1) (EC 2.3.1.51), encoded by SAW_RS16530. MetaNetX MNXR68313.
- CTP + H+ + 1,2-ditetradec-7-enoyl-sn-glycerol 3-phosphate => CDP-1,2-ditetradec-7-enoylglycerol + Diphosphate in the cytosol. CDP-diacylglycerol synthetase (n-C14:1) (EC 2.7.7.41), encoded by SAW_RS15780. MetaNetX MNXR68649.
- CDP-1,2-ditetradec-7-enoylglycerol + Glycerol 3-phosphate => CMP + H+ + Phosphatidylglycerophosphate (ditetradec-7-enoyl, n-C14:1) in the cytosol. Phosphatidylglycerol synthase (n-C14:1) (EC 2.7.8.5), encoded by SAW_RS18405. MetaNetX MNXR69694.
- 1-tetradec-7-enoyl-sn-glycerol 3-phosphate + H2O => Glycerol 3-phosphate + H+ + tetradecenoate (n-C14:1) in the cytosol. Lysophospholipase L1 (2-acylglycerophosphotidate, n-C14:1) (EC 3.1.1.5), encoded by SAW_RS04605. MetaNetX MNXR69333.
- Glycerol 3-phosphate + Palmitoyl-ACP (n-C16:0ACP) => 1-hexadecanoyl-sn-glycerol 3-phosphate + acyl carrier protein in the cytosol. glycerol-3-phosphate acyltransferase (C16:0) (EC 2.3.1.15), encoded by SAW_RS11970 and SAW_RS18245. MetaNetX MNXR69067.
- 1-hexadecanoyl-sn-glycerol 3-phosphate + Palmitoyl-CoA (n-C16:0CoA) => CoA + 1,2-dihexadecanoyl-sn-glycerol 3-phosphate in the cytosol. palmitoyl-1-acylglycerol-3-phosphate O-acyltransferase (EC 2.3.1.51), encoded by SAW_RS16530. MetaNetX MNXR94332.
- CTP + H+ + 1,2-dihexadecanoyl-sn-glycerol 3-phosphate => CDP-1,2-dihexadecanoylglycerol + Diphosphate in the cytosol. CDP-diacylglycerol synthetase (n-C16:0) (EC 2.7.7.41), encoded by SAW_RS15780. MetaNetX MNXR82153.
- CDP-1,2-dihexadecanoylglycerol + Glycerol 3-phosphate => CMP + H+ + Phosphatidylglycerophosphate (dihexadecanoyl, n-C16:0) in the cytosol. Phosphatidylglycerol synthase (n-C16:0) (EC 2.7.8.5), encoded by SAW_RS18405. MetaNetX MNXR69695.
- 1-hexadecanoyl-sn-glycerol 3-phosphate + Palmitoyl-ACP (n-C16:0ACP) => acyl carrier protein + 1,2-dihexadecanoyl-sn-glycerol 3-phosphate in the cytosol. 1-hexadecanoyl-sn-glycerol 3-phosphate O-acyltransferase (n-C16:0) (EC 2.3.1.51), encoded by SAW_RS16530. MetaNetX MNXR81583.
- 1-hexadecanoyl-sn-glycerol 3-phosphate + H2O => Glycerol 3-phosphate + H+ + Hexadecanoate (n-C16:0) in the cytosol. Lysophospholipase L1 (2-acylglycerophosphotidate, n-C16:0) (EC 3.1.1.5), encoded by SAW_RS04605. MetaNetX MNXR69334.
- Glycerol 3-phosphate + cis-hexadec-9-enoyl-[acyl-carrier protein] (n-C16:1) => 1-hexadec-9-enoyl-sn-glycerol 3-phosphate + acyl carrier protein in the cytosol. glycerol-3-phosphate acyltransferase (C16:1) (EC 2.3.1.15), encoded by SAW_RS11970 and SAW_RS18245. MetaNetX MNXR82925.
- 1-hexadec-9-enoyl-sn-glycerol 3-phosphate + cis-hexadec-9-enoyl-[acyl-carrier protein] (n-C16:1) => acyl carrier protein + 1,2-dihexadec-9-enoyl-sn-glycerol 3-phosphate in the cytosol. 1-hexadec-7-enoyl-sn-glycerol 3-phosphate O-acyltransferase (n-C16:1) (EC 2.3.1.51), encoded by SAW_RS16530. MetaNetX MNXR81585.
- CTP + H+ + 1,2-dihexadec-9-enoyl-sn-glycerol 3-phosphate => CDP-1,2-dihexadec-9-enoylglycerol + Diphosphate in the cytosol. CDP-diacylglycerol synthetase (n-C16:1) (EC 2.7.7.41), encoded by SAW_RS15780. MetaNetX MNXR68652.
- CDP-1,2-dihexadec-9-enoylglycerol + Glycerol 3-phosphate => CMP + H+ + Phosphatidylglycerophosphate (dihexadec-9-enoyl, n-C16:1) in the cytosol. Phosphatidylglycerol synthase (n-C16:1) (EC 2.7.8.5), encoded by SAW_RS18405. MetaNetX MNXR69697.
- 1-hexadec-9-enoyl-sn-glycerol 3-phosphate + H2O => Glycerol 3-phosphate + H+ + Hexadecenoate (n-C16:1) in the cytosol. Lysophospholipase L1 (2-acylglycerophosphotidate, n-C16:1) (EC 3.1.1.5), encoded by SAW_RS04605. MetaNetX MNXR80380.
- Glycerol 3-phosphate + Octadecanoyl-ACP (n-C18:0ACP) => 1-octadecanoyl-sn-glycerol 3-phosphate + acyl carrier protein in the cytosol. glycerol-3-phosphate acyltransferase (C18:0) (EC 2.3.1.15), encoded by SAW_RS18245 and SAW_RS11970. MetaNetX MNXR82926.
- 1-octadecanoyl-sn-glycerol 3-phosphate + Octadecanoyl-ACP (n-C18:0ACP) => acyl carrier protein + 1,2-dioctadecanoyl-sn-glycerol 3-phosphate in the cytosol. 1-octadecanoyl-sn-glycerol 3-phosphate O-acyltransferase (n-C18:0) (EC 2.3.1.51), encoded by SAW_RS16530. MetaNetX MNXR81586.
- H2O + 1,2-dioctadecanoyl-sn-glycerol 3-phosphate => 1,2-Diacyl-sn-glycerol (dioctadecanoyl, n-C18:0) + phosphate in the cytosol. Phosphatidate phosphatase (n-C18:0) (EC 3.1.3.4), no gene assigned. MetaNetX MNXR94236.
- 1,2-Diacyl-sn-glycerol (dioctadecanoyl, n-C18:0) + ATP => ADP + H+ + 1,2-dioctadecanoyl-sn-glycerol 3-phosphate in the cytosol. diacylglycerol kinase (n-C18:0) (EC 2.7.1.107), encoded by SAW_RS15375. MetaNetX MNXR94183.
- 1-octadecanoyl-sn-glycerol 3-phosphate + H2O => Glycerol 3-phosphate + H+ + octadecanoate (n-C18:0) in the cytosol. Lysophospholipase L1 (2-acylglycerophosphotidate, n-C18:0) (EC 3.1.1.5), encoded by SAW_RS04605. MetaNetX MNXR69336.
- Glycerol 3-phosphate + cis-octadec-11-enoyl-[acyl-carrier protein] (n-C18:1) => 1-octadec-11-enoyl-sn-glycerol 3-phosphate + acyl carrier protein in the cytosol. glycerol-3-phosphate acyltransferase (C18:1) (EC 2.3.1.15), encoded by SAW_RS18245 and SAW_RS11970. MetaNetX MNXR82928.
- 1-octadec-11-enoyl-sn-glycerol 3-phosphate + cis-octadec-11-enoyl-[acyl-carrier protein] (n-C18:1) => acyl carrier protein + 1,2-dioctadec-11-enoyl-sn-glycerol 3-phosphate in the cytosol. 1-octadec-7-enoyl-sn-glycerol 3-phosphate O-acyltransferase (n-C18:1) (EC 2.3.1.51), encoded by SAW_RS16530. MetaNetX MNXR81588.
- CTP + H+ + 1,2-dioctadec-11-enoyl-sn-glycerol 3-phosphate => CDP-1,2-dioctadec-11-enoylglycerol + Diphosphate in the cytosol. CDP-diacylglycerol synthetase (n-C18:1) (EC 2.7.7.41), encoded by SAW_RS15780. MetaNetX MNXR68654.
- CDP-1,2-dioctadec-11-enoylglycerol + Glycerol 3-phosphate => CMP + H+ + Phosphatidylglycerophosphate (dioctadec-11-enoyl, n-C18:1) in the cytosol. Phosphatidylglycerol synthase (n-C18:1) (EC 2.7.8.5), encoded by SAW_RS18405. MetaNetX MNXR69699.
- 1-octadec-11-enoyl-sn-glycerol 3-phosphate + H2O => Glycerol 3-phosphate + H+ + octadecenoate (n-C18:1) in the cytosol. Lysophospholipase L1 (2-acylglycerophosphotidate, n-C18:1) (EC 3.1.1.5), encoded by SAW_RS04605. MetaNetX MNXR69337.
- fa4coa,Anteiso-C15:0 CoA Anteisopentadecanoyl-CoA + Glycerol 3-phosphate + H+ => 1-anteisopentadecanoyl-sn-glycerol 3-phosphate (12-methyl-tetradecanoyl, anteiso-C15) + CoA in the cytosol. anteisopentadecanoyl-glycerol-3-phosphate O-acyltransferase (EC 2.3.1.15), encoded by SAW_RS18245 and SAW_RS11970. MetaNetX MNXR28666.
- 1-anteisopentadecanoyl-sn-glycerol 3-phosphate (12-methyl-tetradecanoyl, anteiso-C15) + fa4coa,Anteiso-C15:0 CoA Anteisopentadecanoyl-CoA => CoA + H+ + 1,2-dianteisopentadecanoyl-sn-glycerol 3-phosphate (12-methyl-tetradecanoyl, anteiso-C15) in the cytosol. anteisopentadecanoyl-1-acylglycerol-3-phosphate O-acyltransferase (EC 2.3.1.51), encoded by SAW_RS16530. MetaNetX MNXR28675.
- CTP + H+ + 1,2-dianteisopentadecanoyl-sn-glycerol 3-phosphate (12-methyl-tetradecanoyl, anteiso-C15) => CDP-1,2-dianteisopentadecanoylglycerol (12-methyl-tetradecanoyl, anteiso-C15) + Diphosphate in the cytosol. anteisopentadecanoyl-phosphatidate cytidylyltransferase (EC 2.7.7.41), encoded by SAW_RS15780. MetaNetX MNXR80505.
- CDP-1,2-dianteisopentadecanoylglycerol (12-methyl-tetradecanoyl, anteiso-C15) + Glycerol 3-phosphate => CMP + H+ + Phosphatidylglycerophosphate (12-methyl-tetradecanoyl, anteiso-C15) in the cytosol. anteisopentadecanoyl-CDPdiacylglycerolsn-glycerol-3-phosphate 3-phosphatidyltransferase (EC 2.7.8.5), encoded by SAW_RS18405. MetaNetX MNXR28720.
- fa12coa,Anteiso-C17:0 CoA Anteisoheptadecanoyl-CoA + Glycerol 3-phosphate => 1-anteisoheptadecanoyl-sn-glycerol 3-phosphate (14-methyl-hexadecanoyl, anteiso-C17) + CoA in the cytosol. anteisoheptadecanoyl-glycerol-3-phosphate O-acyltransferase (EC 2.3.1.15), encoded by SAW_RS18245 and SAW_RS11970. MetaNetX MNXR28663.
- 1-anteisoheptadecanoyl-sn-glycerol 3-phosphate (14-methyl-hexadecanoyl, anteiso-C17) + fa12coa,Anteiso-C17:0 CoA Anteisoheptadecanoyl-CoA => CoA + 1,2-dianteisoheptadecanoyl-sn-glycerol 3-phosphate (14-methyl-hexadecanoyl, anteiso-C17) in the cytosol. anteisoheptadecanoyl-1-acylglycerol-3-phosphate O-acyltransferase (EC 2.3.1.51), encoded by SAW_RS16530. MetaNetX MNXR28671.
- CTP + H+ + 1,2-dianteisoheptadecanoyl-sn-glycerol 3-phosphate (14-methyl-hexadecanoyl, anteiso-C17) => CDP-1,2-dianteisoheptadecanoylglycerol (14-methyl-hexadecanoyl, anteiso-C17) + Diphosphate in the cytosol. anteisoheptadecanoyl-phosphatidate cytidylyltransferase (EC 2.7.7.41), encoded by SAW_RS15780. MetaNetX MNXR80502.
- CDP-1,2-dianteisoheptadecanoylglycerol (14-methyl-hexadecanoyl, anteiso-C17) + Glycerol 3-phosphate => CMP + H+ + Phosphatidylglycerophosphate (14-methyl-hexadecanoyl, anteiso-C17) in the cytosol. anteisoheptadecanoyl-CDPdiacylglycerolsn-glycerol-3-phosphate 3-phosphatidyltransferase (EC 2.7.8.5), encoded by SAW_RS18405. MetaNetX MNXR28717.
- H2O + Phosphatidylglycerophosphate (14-methyl-hexadecanoyl, anteiso-C17) => Phosphatidylglycerol (14-methyl-hexadecanoyl, anteiso-C17) + phosphate in the cytosol. anteisoheptadecanoyl-Phosphatidylglycerophosphate phosphohydrolase (EC 3.1.3.27), no gene assigned. MetaNetX MNXR28723.
- CDP-1,2-dianteisoheptadecanoylglycerol (14-methyl-hexadecanoyl, anteiso-C17) + L-serine => CMP + H+ + Phosphatidylserine (14-methyl-hexadecanoyl, anteiso-C17) in the cytosol. anteisoheptadecanoyl-CDPdiacylglycerol-serine O-phosphatidyltransferase (EC 2.7.8.8), no gene assigned. MetaNetX MNXR28684.
- H+ + Phosphatidylserine (14-methyl-hexadecanoyl, anteiso-C17) => CO2 + Phosphatidylethanolamine (14-methyl-hexadecanoyl, anteiso-C17) in the cytosol. anteisoheptadecanoyl-phosphatidylserine decarboxylase (EC 4.1.1.65), no gene assigned. MetaNetX MNXR28690.
- H2O + 1,2-dianteisoheptadecanoyl-sn-glycerol 3-phosphate (14-methyl-hexadecanoyl, anteiso-C17) => 1,2-Dianteisoheptadecanoyl-sn-glycerol + phosphate in the cytosol. anteisoheptadecanoyl-phosphatidic acid phosphatase (EC 3.1.3.4), no gene assigned. MetaNetX MNXR28696.
- 1,2-Dianteisoheptadecanoyl-sn-glycerol + UDPglucose <=> H+ + Monoglucosyl-1,2 dianteisoheptadecanoylglycerol + UDP in the cytosol. anteisoheptadecanoyl-UDP-glucosyltransferase (monoglucosyl), no gene assigned. MetaNetX MNXR80529.
- Monoglucosyl-1,2 dianteisoheptadecanoylglycerol + UDPglucose <=> Diglucosyl-1,2 dianteisoheptadecanoylglycerol + H+ + UDP in the cytosol. anteisoheptadecanoyl-UDP-glucosyltransferase (diglucosyl), no gene assigned. MetaNetX MNXR80520.
- 1,2-Dianteisoheptadecanoyl-sn-glycerol + ATP => ADP + H+ + 1,2-dianteisoheptadecanoyl-sn-glycerol 3-phosphate (14-methyl-hexadecanoyl, anteiso-C17) in the cytosol. anteisoheptadecanoyl-Diacylglycerol kinase (EC 2.7.1.107), encoded by SAW_RS15375. MetaNetX MNXR28711.

Subsystem: Glycerophospholipid metabolism